One subsystem of MGYG000320354.gff (ParkinsonLab/ChickenGIT_modeling), a genome-scale metabolic model of an organism or community that the file does not name: 16 reactions and 7 genes.
The model file names no subsystems; reactions are grouped by the subsystem or pathway that their identifiers have in BiGG, VMH, KEGG or MetaCyc, so a group may be only a fragment of its pathway.

- ADP + H+ + Phosphoenolpyruvate -> ATP + Pyruvate in the cytosol. ATP:pyruvate 2-O-phosphotransferase (EC 2.7.1.40), encoded by MGYG000320354_13_5664_4279.
- H+ + Phosphoenolpyruvate + GDP -> Pyruvate + GTP in the cytosol. GTP:pyruvate 2-O-phosphotransferase (EC 2.7.1.40), encoded by MGYG000320354_13_5664_4279.
- H+ + Phosphoenolpyruvate + CDP -> Pyruvate + CTP in the cytosol. CTP:pyruvate 2-O-phosphotransferase (EC 2.7.1.40), encoded by MGYG000320354_13_5664_4279.
- H+ + Phosphoenolpyruvate + UDP -> Pyruvate + UTP in the cytosol. UTP:pyruvate 2-O-phosphotransferase (EC 2.7.1.40), encoded by MGYG000320354_13_5664_4279.
- H+ + Phosphoenolpyruvate + IDP -> Pyruvate + ITP in the cytosol. ITP:pyruvate 2-O-phosphotransferase (EC 2.7.1.40), encoded by MGYG000320354_13_5664_4279.
- D-fructose-1,6-bisphosphate <-> Glyceraldehyde3-phosphate + Glycerone-phosphate in the cytosol. D-fructose-1,6-bisphosphate D-glyceraldehyde-3-phosphate-lyase (glycerone-phosphate-forming) (EC 4.1.2.13, 4.1.2.7), encoded by MGYG000320354_2_105397_104495.
- Glyceraldehyde3-phosphate <-> Glycerone-phosphate in the cytosol. D-glyceraldehyde-3-phosphate aldose-ketose-isomerase (EC 5.3.1.1), encoded by MGYG000320354_17_684_1400 or MGYG000320354_4_28734_28000.
- Sedoheptulose 1,7-bisphosphate <-> Glycerone-phosphate + D-Erythrose4-phosphate in the cytosol. Sedoheptulose 1,7-bisphosphate D-glyceraldehyde-3-phosphate-lyase (EC 4.1.2.13, 4.1.2.7), encoded by MGYG000320354_2_105397_104495.
- D-fructose-1-phosphate <-> Glycerone-phosphate + D-Glyceraldehyde in the cytosol. D-Fructose 1-phosphate D-glyceraldehyde-3-phosphate-lyase (EC 4.1.2.13, 4.1.2.7), encoded by MGYG000320354_2_105397_104495.
- 1,6-di-O-phosphonato-beta-D-fructofuranose <-> Glyceraldehyde3-phosphate + Glycerone-phosphate in the cytosol. beta-D-fructose-1,6-bisphosphate D-glyceraldehyde-3-phosphate-lyase (glycerone-phosphate-forming) (EC 4.1.2.13, 4.1.2.7), encoded by MGYG000320354_2_105397_104495.
- Phosphate + NAD + Glyceraldehyde3-phosphate <-> H+ + NADH + 1,3-Bisphospho-D-glycerate in the cytosol. D-Glyceraldehyde-3-phosphate:NAD+ oxidoreductase(phosphorylating) (EC 1.2.1.12), encoded by MGYG000320354_1_75673_74669.
- ATP + 3-Phosphoglycerate <-> ADP + 1,3-Bisphospho-D-glycerate in the cytosol. ATP:3-phospho-D-glycerate 1-phosphotransferase (EC 2.7.2.3), encoded by MGYG000320354_4_29949_28810.
- H+ + Phosphoenolpyruvate + dADP -> Pyruvate + dATP in the cytosol. dATP:pyruvate 2-O-phosphotransferase (EC 2.7.1.40), encoded by MGYG000320354_13_5664_4279.
- 2-Phospho-D-glycerate <-> 3-Phosphoglycerate in the cytosol. 2-Phospho-D-glycerate 2,3-phosphomutase (EC 5.4.2.12), encoded by MGYG000320354_14_2276_804.
- H+ + Phosphoenolpyruvate + dGDP -> Pyruvate + dGTP in the cytosol. dGTP:pyruvate 2-O-phosphotransferase (EC 2.7.1.40), encoded by MGYG000320354_13_5664_4279.
- H+ + Phosphoenolpyruvate + NDP -> Pyruvate + NTP in the cytosol. NTP:pyruvate O2-phosphotransferase (EC 2.7.1.40), encoded by MGYG000320354_13_5664_4279.

Subsystem: glycolysis I (from glucose 6-phosphate)